A KEGG organism pathway
Organism: Rhizobium etli CIAT 652 (Prokaryotes > Bacteria > Alphaproteobacteria > Rhizobium)
Projected from a reference pathway through KEGG orthologs, so not all of it need apply to this organism.

## Reaction sequence 1
(1) Uracil <=> 5,6-Dihydrouracil. 5,6-Dihydrouracil + NAD+ <=> Uracil + NADH + H+ (R00977, EC 1.3.1.1). Catalysed by dihydropyrimidine dehydrogenase (NAD+) subunit PreT: RHECIAT_CH0003523; dihydropyrimidine dehydrogenase (NAD+) subunit PreA: pydA (RHECIAT_CH0003524).
(2) 5,6-Dihydrouracil <=> 3-Ureidopropionate. 5,6-Dihydrouracil + H2O <=> 3-Ureidopropionate (R02269, EC 3.5.2.2). Catalysed by dihydropyrimidinase: dht (RHECIAT_CH0003535).
(3) 3-Ureidopropionate <=> beta-Alanine. 3-Ureidopropionate + H2O <=> beta-Alanine + CO2 + Ammonia (R00905, EC 3.5.1.6). Catalysed by beta-ureidopropionase / N-carbamoyl-L-amino-acid hydrolase: RHECIAT_CH0000388, RHECIAT_CH0002234, amaB (RHECIAT_CH0003533).
(4) New starting compound: Thymine => (R)-5,6-Dihydrothymine. (R)-5,6-Dihydrothymine + NAD+ <=> Thymine + NADH + H+ (R11026, EC 1.3.1.1). Catalysed by dihydropyrimidine dehydrogenase (NAD+) subunit PreT: RHECIAT_CH0003523; dihydropyrimidine dehydrogenase (NAD+) subunit PreA: pydA.
(5) (R)-5,6-Dihydrothymine => (R)-3-Ureidoisobutyrate. (R)-5,6-Dihydrothymine + H2O <=> (R)-3-Ureidoisobutyrate (R03055, EC 3.5.2.2). Catalysed by dihydropyrimidinase: dht.
(6) (R)-3-Ureidoisobutyrate => (R)-3-Amino-2-methylpropanoate. (R)-3-Ureidoisobutyrate + H2O <=> (R)-3-Amino-2-methylpropanoate + CO2 + Ammonia (R04666, EC 3.5.1.6). Catalysed by beta-ureidopropionase / N-carbamoyl-L-amino-acid hydrolase: RHECIAT_CH0000388, RHECIAT_CH0002234, amaB.

## Further reactions
* Propenoyl-CoA <=> 3-Hydroxypropionyl-CoA. 3-Hydroxypropionyl-CoA <=> Propenoyl-CoA + H2O (R03045, EC 4.2.1.17). Catalysed by enoyl-CoA hydratase: fadB1 (RHECIAT_CH0000394); 3-hydroxyacyl-CoA dehydrogenase / enoyl-CoA hydratase / 3-hydroxybutyryl-CoA epimerase: fadB2 (RHECIAT_CH0000632).
* 3-Oxopropanoate => Acetyl-CoA. 3-Oxopropanoate + CoA + NAD+ <=> Acetyl-CoA + CO2 + NADH + H+ (R00705, EC 1.2.1.18, 1.2.1.27). Catalysed by malonate-semialdehyde dehydrogenase (acetylating) / methylmalonate-semialdehyde dehydrogenase: iolA (RHECIAT_CH0000813).
* 3-Oxopropanoate => Acetyl-CoA. 3-Oxopropanoate + CoA + NADP+ <=> Acetyl-CoA + CO2 + NADPH + H+ (R00706, EC 1.2.1.18). Catalysed by malonate-semialdehyde dehydrogenase (acetylating) / methylmalonate-semialdehyde dehydrogenase: iolA.
* 3-Oxopropanoate <=> beta-Alanine. L-Alanine + 3-Oxopropanoate <=> Pyruvate + beta-Alanine (R00907, EC 2.6.1.18). Catalysed by beta-alanine--pyruvate transaminase: RHECIAT_CH0003248, RHECIAT_PC0000657.
* beta-Alanine <=> 3-Oxopropanoate. beta-Alanine + 2-Oxoglutarate <=> 3-Oxopropanoate + L-Glutamate (R00908, EC 2.6.1.19). Catalysed by 4-aminobutyrate aminotransferase: gabT (RHECIAT_CH0000097).
* beta-Alanine => Pantothenate. ATP + (R)-Pantoate + beta-Alanine <=> AMP + Diphosphate + Pantothenate (R02473, EC 6.3.2.1). Catalysed by pantoate--beta-alanine ligase: panC (RHECIAT_PC0000004).
* Malonyl-CoA => Acetyl-CoA. Malonyl-CoA <=> Acetyl-CoA + CO2 (R00233, EC 4.1.1.9). Catalysed by malonyl-CoA decarboxylase: matA (RHECIAT_CH0001013).
* 3-Aminopropanal => beta-Alanine. 3-Aminopropanal + NAD+ + H2O <=> beta-Alanine + NADH + H+ (R00904, EC 1.2.1.3). Catalysed by aldehyde dehydrogenase (NAD+): RHECIAT_PC0000542.
* 4-Aminobutyraldehyde => 4-Aminobutanoate. 4-Aminobutyraldehyde + NAD+ + H2O <=> 4-Aminobutanoate + NADH + H+ (R02549, EC 1.2.1.19, 1.2.1.3). Catalysed by aldehyde dehydrogenase (NAD+): RHECIAT_PC0000542; aminobutyraldehyde dehydrogenase: RHECIAT_CH0003935.

## Compounds on the reference map, across all species
Acetyl-CoA; L-Aspartate; Malonyl-CoA; beta-Alanine; Propanoyl-CoA; Uracil; L-Histidine; 3-Oxopropanoate; Spermidine; 4-Aminobutanoate; Malonate; Carnosine; 5,6-Dihydrouracil; 4-Aminobutyraldehyde; Spermine; Propynoate; Pantothenate; Propenoyl-CoA; 1,3-Diaminopropane; 3-Hydroxypropanoate; N-Acetyl-beta-alanine; beta-Alanyl-N(pi)-methyl-L-histidine; beta-Alanyl-CoA; 3-Ureidopropionate; D-4'-Phosphopantothenate; Quinolinate; beta-Alanyl-L-arginine; beta-Alanyl-L-lysine; 3-Aminopropanal; 3-Hydroxypropionyl-CoA; beta-Nitropropanoate; 3-Aminopropiononitrile

The pathway described above: beta-Alanine metabolism - Rhizobium etli CIAT 652
KEGG pathway rec00410
Class: Metabolism > Metabolism of other amino acids

## Modules complete in this genome
* Pyrimidine degradation, uracil => beta-alanine, thymine => 3-aminoisobutanoate (M00046)

## Related pathways
* Fatty acid biosynthesis; Pyrimidine metabolism; Alanine, aspartate and glutamate metabolism; Arginine and proline metabolism; Cyanoamino acid metabolism; Propanoate metabolism; Pantothenate and CoA biosynthesis
